Pinene, camphor and geraniol degradation - Yersinia pestis PBM19
KEGG pathway ypw00907
Organism: Yersinia pestis PBM19 (Prokaryotes > Bacteria > Enterobacteria > Yersinia)
The steps and any description are KEGG's general ones. This genome's genes are matched to them by orthology.
Class: Metabolism > Metabolism of terpenoids and polyketides

## Reactions
  7-Methyl-3-oxo-6-octenoyl-CoA => 5-Methylhex-4-enoyl-CoA. 7-Methyl-3-oxo-6-octenoyl-CoA + CoA <=> 5-Methylhex-4-enoyl-CoA + Acetyl-CoA (R08091, EC 2.3.1.16). Catalysed by acetyl-CoA acyltransferase: fadA (CH59_1701), fadI (CH59_3633).
  (2E)-5-Methylhexa-2,4-dienoyl-CoA => 3-Hydroxy-5-methylhex-4-enoyl-CoA. (2E)-5-Methylhexa-2,4-dienoyl-CoA + H2O <=> 3-Hydroxy-5-methylhex-4-enoyl-CoA (R08093, EC 4.2.1.17). Catalysed by 3-hydroxyacyl-CoA dehydrogenase / enoyl-CoA hydratase / 3-hydroxybutyryl-CoA epimerase: fadJ (CH59_3634); 3-hydroxyacyl-CoA dehydrogenase / enoyl-CoA hydratase / 3-hydroxybutyryl-CoA epimerase / enoyl-CoA isomerase: fadB (CH59_1700).
  3-Hydroxy-5-methylhex-4-enoyl-CoA => 5-Methyl-3-oxo-4-hexenoyl-CoA. 3-Hydroxy-5-methylhex-4-enoyl-CoA + NAD+ <=> 5-Methyl-3-oxo-4-hexenoyl-CoA + NADH + H+ (R08094, EC 1.1.1.35). Catalysed by 3-hydroxyacyl-CoA dehydrogenase / enoyl-CoA hydratase / 3-hydroxybutyryl-CoA epimerase: fadJ; 3-hydroxyacyl-CoA dehydrogenase / enoyl-CoA hydratase / 3-hydroxybutyryl-CoA epimerase / enoyl-CoA isomerase: fadB.
  5-Methyl-3-oxo-4-hexenoyl-CoA => 3-Methylcrotonyl-CoA. 5-Methyl-3-oxo-4-hexenoyl-CoA + CoA <=> 3-Methylcrotonyl-CoA + Acetyl-CoA (R08095, EC 2.3.1.16). Catalysed by acetyl-CoA acyltransferase: fadA, fadI.
  cis-2-Methyl-5-isopropylhexa-2,5-dienoyl-CoA => 3-Hydroxy-2,6-dimethyl-5-methylene-heptanoyl-CoA. cis-2-Methyl-5-isopropylhexa-2,5-dienoyl-CoA + H2O <=> 3-Hydroxy-2,6-dimethyl-5-methylene-heptanoyl-CoA (R06411, EC 4.2.1.17). Catalysed by 3-hydroxyacyl-CoA dehydrogenase / enoyl-CoA hydratase / 3-hydroxybutyryl-CoA epimerase: fadJ; 3-hydroxyacyl-CoA dehydrogenase / enoyl-CoA hydratase / 3-hydroxybutyryl-CoA epimerase / enoyl-CoA isomerase: fadB.
  trans-2-Methyl-5-isopropylhexa-2,5-dienoyl-CoA => 3-Hydroxy-2,6-dimethyl-5-methylene-heptanoyl-CoA. trans-2-Methyl-5-isopropylhexa-2,5-dienoyl-CoA + H2O <=> 3-Hydroxy-2,6-dimethyl-5-methylene-heptanoyl-CoA (R06412, EC 4.2.1.17). Catalysed by 3-hydroxyacyl-CoA dehydrogenase / enoyl-CoA hydratase / 3-hydroxybutyryl-CoA epimerase: fadJ; 3-hydroxyacyl-CoA dehydrogenase / enoyl-CoA hydratase / 3-hydroxybutyryl-CoA epimerase / enoyl-CoA isomerase: fadB.
